Mycolic acid biosynthesis - Bacillus amyloliquefaciens CC178
KEGG pathway bamc00074
Organism: Bacillus amyloliquefaciens CC178 (Prokaryotes > Bacteria > Bacilli > Bacillus)
Derived from the reference map by orthology, which does not show that the pathway is active here.
Class: Metabolism > Lipid metabolism

Mycolic acids are alpha-alkyl, beta-hydroxy long-chain fatty acids, which are essential components of the cell walls of mycobacteria and related bacteria such as Nocardia and Rhodococcus. The structures of mycolic acids are composed of a meromycolic chain and an alpha-branch. Functional groups and carbon chain lengths vary depending on the genus, species and strain levels of bacteria. Corynebacteria also synthesize mycolic acids, called corynomycolic acids, which are shorter and less modified than mycobacterial mycolic acids. In mycobacteria, the biosynthetic pathway starts with de novo synthesis and elongation of fatty acids by FAS I and FAS II, respectively. FAS II products undergo further elongation, desaturation and modification to produce meromycolic acids, while carboxylation of very-long-chain acyl-CoA further elongated by FAS I yields carboxyacyl-CoA (alpha-branch). Mycolic beta-ketoester formed by condensation of the activated meromycolic chain and the carboxylated acyl chain, upon reduction, leads to the mature mycolate, TMM (trehalose monomycolate). Mycolyltransferase (Ag85) then catalyzes the transfer of a mycolate from TMM to the cell wall arabinogalactan and to other TMMs to form mAGP and TDM (trehalose dimycolate), respectively.

## Reactions
- Malonyl-CoA + Acyl-carrier protein => Malonyl-[acyl-carrier protein]. Malonyl-CoA + Acyl-carrier protein <=> CoA + Malonyl-[acyl-carrier protein] (R01626, EC 2.3.1.39). Catalysed by [acyl-carrier-protein] S-malonyltransferase: U471_16130, U471_18720.
- Apo-[acyl-carrier protein] => Acyl-carrier protein. CoA + Apo-[acyl-carrier protein] <=> Adenosine 3',5'-bisphosphate + Acyl-carrier protein (R01625, EC 2.7.8.7). Catalysed by holo-[acyl-carrier protein] synthase: U471_04710.

## Compounds on the reference map, across all species
Acetyl-CoA; D-Glucose; Malonyl-CoA; Acyl-carrier protein; alpha,alpha-Trehalose; Malonyl-[acyl-carrier protein]; Long-chain acyl-CoA; Apo-[acyl-carrier protein]; Long-chain acyl-[acyl-carrier protein]; Very-long-chain acyl-CoA; Glucose monomycolate; Very-long-chain alpha-carboxyacyl-CoA; Long-chain 3-oxoacyl-[acyl-carrier protein]; Long-chain (3R)-3-hydroxyacyl-[acyl-carrier protein]; Long-chain trans-2-enoyl-[acyl-carrier protein]; Very-long-chain acyl-[acyl-carrier protein]; Very-long-chain 3-oxoacyl-[acyl-carrier protein]; Very-long-chain (3R)-3-hydroxyacyl-[acyl-carrier protein]; Very-long-chain trans-2-enoyl-[acyl-carrier protein]; Ultra-long-chain mono-unsaturated acyl-[acyl-carrier protein]; Ultra-long-chain mono-unsaturated 3-oxo-fatty acyl-[acyl-carrier protein]; Ultra-long-chain mono-unsaturated (3R)-3-hydroxyacyl-[acyl-carrier protein]; Ultra-long-chain mono-unsaturated trans-2-enoyl-[acyl-carrier protein]; Ultra-long-chain di-unsaturated acyl-[acyl-carrier protein]; Ultra-long-chain di-unsaturated 3-oxo-fatty acyl-[acyl-carrier protein]; Ultra-long-chain di-unsaturated (3R)-3-hydroxyacyl-[acyl-carrier protein]; Ultra-long-chain di-unsaturated trans-2-enoyl-[acyl-carrier protein]; Meromycolic acid; Meromycoloyl-[acp Pks13]; Trehalose mycolic-beta-ketoester; Trehalose monomycolate; Trehalose dimycolate; Mycolic acid; mAGP

## Related pathways
- Fatty acid biosynthesis; Starch and sucrose metabolism
